One subsystem of 1673717.0 (lanl/friendlyNets), a genome-scale metabolic model of Anaeromassilibacillus senegalensis: 14 reactions and 20 genes.
The model file names no subsystems; reactions are grouped by the subsystem or pathway that their identifiers have in BiGG, VMH, KEGG or MetaCyc, so a group may be only a fragment of its pathway.

- NAD + Phosphate + Glyceraldehyde3-phosphate <=> 1,3-Bisphospho-D-glycerate + NADH + H+ in the cytosol. D-Glyceraldehyde-3-phosphate:NAD+ oxidoreductase(phosphorylating) (EC 1.2.1.12, 1.2.1.59), encoded by WP_050697294.1.
- 3-Phosphoglycerate + ATP <=> ADP + 1,3-Bisphospho-D-glycerate in the cytosol. ATP:3-phospho-D-glycerate 1-phosphotransferase (EC 2.7.2.3), encoded by WP_050697275.1.
- Oxaloacetate + GTP => CO2 + GDP + Phosphoenolpyruvate in the cytosol. GTP:oxaloacetate carboxy-lyase (adding GTP;phosphoenolpyruvate-forming) (EC 4.1.1.32), encoded by WP_050699208.1.
- 2-Phospho-D-glycerate <=> H2O + Phosphoenolpyruvate in the cytosol. 2-phospho-D-glycerate hydro-lyase (phosphoenolpyruvate-forming) (EC 4.2.1.11), encoded by WP_050697656.1.
- beta-D-Glucose 6-phosphate <=> D-fructose-6-phosphate in the cytosol. beta-D-Glucose 6-phosphate ketol-isomerase (EC 5.3.1.9), encoded by WP_050697869.1.
- NAD + L-Lactate <=> NADH + Pyruvate + H+ in the cytosol. (S)-Lactate:NAD+ oxidoreductase (EC 1.1.1.27), encoded by WP_050697601.1.
- ATP + Pyruvate => ADP + Phosphoenolpyruvate + H+ in the cytosol. ATP:pyruvate 2-O-phosphotransferase (EC 2.7.1.40), encoded by WP_050697886.1 or WP_050698452.1.
- Pyruvate + TPP + H+ => 2-Hydroxyethyl-ThPP + CO2 in the cytosol. pyruvate:thiamin diphosphate acetaldehydetransferase (decarboxylating) (EC 1.2.4.1, 2.2.1.6, 4.1.1.1), encoded by (WP_050699346.1 or WP_050699024.1) and (WP_050699025.1 or WP_050699347.1).
- Glyceraldehyde3-phosphate <=> Glycerone-phosphate in the cytosol. D-glyceraldehyde-3-phosphate aldose-ketose-isomerase (EC 5.3.1.1), encoded by WP_050697274.1.
- 2-Phospho-D-glycerate <=> 3-Phosphoglycerate in the cytosol. 2-Phospho-D-glycerate 2,3-phosphomutase (EC 5.4.2.1, 5.4.2.11, 5.4.2.12), encoded by WP_050697273.1.
- Ethanol + NAD <=> NADH + H+ + Acetaldehyde in the cytosol. Ethanol:NAD+ oxidoreductase (EC 1.1.1.1, 1.1.1.71), encoded by WP_050699461.1 or WP_050699178.1.
- H2O + NAD + Acetaldehyde => NADH + Acetate + 2 H+ in the cytosol. Acetaldehyde:NAD+ oxidoreductase (EC 1.2.1.3, 1.2.1.5), encoded by WP_050697456.1.
- D-Glucose <=> beta-D-Glucose in the cytosol. D-glucose 1-epimerase (EC 5.1.3.3), encoded by WP_050698205.1 or WP_050696818.1.
- H2O + NADP + Glyceraldehyde3-phosphate => NADPH + 2 H+ + 3-Phosphoglycerate in the cytosol. D-glyceraldehyde 3-phosphate:NADP+ oxidoreductase (EC 1.2.1.9), encoded by WP_050698808.1.

Genes: WP_050697886.1, WP_050698452.1, WP_050697294.1, WP_050697456.1, WP_050699208.1, WP_050697869.1, WP_050697601.1, WP_050697274.1, WP_050697275.1, WP_050697273.1, WP_050699461.1, WP_050699178.1, WP_050699346.1, WP_050699024.1, WP_050699025.1, WP_050699347.1, WP_050697656.1, WP_050698205.1, WP_050696818.1, WP_050698808.1

Subsystem: Glycolysis / Gluconeogenesis